One subsystem of output_orthofinder_from_CFT073 (PaulineGHG/aucomana), a genome-scale metabolic model of an organism or community that the file does not name: 3 reactions and 3 genes.

reaction | equation | compartment | EC | gene rule | PMID
Delta-aminolevulinic acid dehydratase | 2 5-aminolevulinate => 2 H2O + H+ + porphobilinogen | cytosol | - | LF82_0976 | -
Porphobilinogen deaminase | 4 porphobilinogen + H2O => preuroporphyrinogen + 4 ammonium | cytosol | - | LF82_0977 | -
Uroporphyrinogen-III synthase | preuroporphyrinogen => H2O + uroporphyrinogen-III | cytosol | - | LF82_0978 | -

Subsystem: tetrapyrrole biosynthesis II (from glycine)